kegg_model (ArnaudBelcour/kegg2bipartitegraph): Staphylopine biosynthesis, L-histidine => staphylopine
Organism: an organism or community that the file does not name
3 reactions and 3 genes.

reaction | equation | compartment | EC | gene rule | PMID
R12237: staphylopine:NADP+ oxidoreductase [(2S)-2-amino-4-{[(1R)-1-carboxy-2-(1H-imidazol-4-yl)ethyl]amino}butanoate]-forming | Staphylopine + NADP+ + H2O -> (2S)-2-Amino-4-{[(1R)-1-carboxy-2-(1H-imidazol-4-yl)ethyl]amino}butanoate + Pyruvate + NADPH + H+ | cytosol | - | K23122 | -
R12313: histidine racemase | L-Histidine -> D-Histidine | cytosol | - | K01780 | -
R12341: S-adenosyl-L-methionine:D-histidine N-[(3S)-3-amino-3-carboxypropyl]-transferase | S-Adenosyl-L-methionine + D-Histidine -> (2S)-2-Amino-4-{[(1R)-1-carboxy-2-(1H-imidazol-4-yl)ethyl]amino}butanoate + 5'-Methylthioadenosine | cytosol | - | K23120 | -